AGORA2 Enterococcus faecalis ATCC 29212: Tryptophan metabolism
Organism: Enterococcus faecalis ATCC 29212
6 reactions and 5 genes.

- 3-hydroxy-L-kynurenine + H+ -> 3-Hydroxykynurenamine + CO2 in the cytosol. 3-Hydroxykynurenamine Decarboxy-Lyase (EC 1.1.1.59), encoded by WP_002355939.1.
- 2 Acetyl-CoA <-> Acetoacetyl-CoA + CoA in the cytosol. Acetyl Coenzyme A C-Acetyltransferase (EC 2.3.1.9), no gene assigned. Rhea 21039; KEGG R00238; MetaNetX MNXR95194.
- 5-(beta-Formylethyl)-4,6-dihydroxypicolinate + H2O + NADP+ <-> 5-(beta-Carboxyethyl)-4,6-dihydroxypicolinate + 2 H+ + NADPH in the cytosol. 5-(2-Formylethyl)-4,6-dihydroxypicolinate: NADP+ Oxidoreductase, encoded by BQ6123_RS00675 or WP_010713505.1.
- 5-(beta-Formylethyl)-4,6-dihydroxypicolinate + H2O + NAD+ <-> 5-(beta-Carboxyethyl)-4,6-dihydroxypicolinate + 2 H+ + NADH in the cytosol. 5-(2-Formylethyl)-4,6-dihydroxypicolinate: NAD+ Oxidoreductase, encoded by WP_010713505.1 or BQ6123_RS00675.
- 3-hydroxyanthranilate <-> 2-Aminophenol + CO2 in the cytosol. 3-Hydroxyanthranilate carboxylyase, encoded by WP_002355939.1.
- 2 3-hydroxyanthranilate + 4 O2 -> Cinnavalininate + 2 Hydrogen peroxide + 4 H+ + 2 superoxide in the cytosol. Catalase (EC 1.11.1.6), encoded by WP_002363969.1 or BQ6123_RS02390. KEGG R02670.